One subsystem of AGORA2 Enterococcus faecium E0045, a genome-scale metabolic model of Enterococcus faecium E0045, version 2.01: 19 reactions and 2 genes.

reaction | equation | compartment | EC | gene rule | PMID
isochorismate synthase | chorismate <=> Isochorismate | cytosol | 5.4.99.6 | - | -
2 succinyl 6 hydroxy 2 4 cyclohexadiene 1 carboxylate synthase | 2-Oxoglutarate + proton + Isochorismate <=> 2-Succinyl-6-hydroxy-2,4-cyclohexadiene-1-carboxylate + Carbon dioxide + Pyruvate | cytosol | 4.2.99.20, 2.2.1.9 | - | -
O-succinylbenzoate-CoA synthase | 2-Succinyl-6-hydroxy-2,4-cyclohexadiene-1-carboxylate => Water + o-Succinylbenzoate | cytosol | 4.2.1.- | - | -
o-succinylbenzoate-CoA ligase | ATP + Coenzyme A + o-Succinylbenzoate => AMP + Diphosphate + O-Succinylbenzoyl-CoA | cytosol | 6.2.1.26 | - | -
1,4-dihydroxy-2-naphthoyl-CoA synthase | proton + O-Succinylbenzoyl-CoA => 1,4-Dihydroxy-2-naphthoyl-CoA + Water | cytosol | - | - | -
1,4-dihydroxy-2-naphthoyl-CoA hydrolase | 1,4-Dihydroxy-2-naphthoyl-CoA + Water => Coenzyme A + 1,4-Dihydroxy-2-naphthoate + proton | cytosol | - | - | -
1,4-dihydroxy-2-naphthoate octaprenyltransferase | 1,4-Dihydroxy-2-naphthoate + all-trans-Octaprenyl diphosphate => 2-Demethylmenaquinone 8 + Carbon dioxide + proton + Diphosphate | cytosol | - | 1138880.3.2115.peg | -
S-adenosylmethione:2-demthylmenaquinone methyltransferase (menaquinone 8) | 2-Demethylmenaquinone 8 + S-Adenosyl-L-methionine <=> S-Adenosyl-L-homocysteine + proton + Menaquinone 8 | cytosol | - | - | -
S-adenosylmethione,2-demthylmenaquinone methyltransferase (menaquinone 7) | S-Adenosyl-L-homocysteine + Menaquinol 7 + Nicotinamide adenine dinucleotide phosphate => 2-Demethylmenaquinone 7 + S-Adenosyl-L-methionine + Nicotinamide adenine dinucleotide phosphate - reduced | cytosol | - | - | -
1,4-dihydroxy-2-naphthoate polyprenyltransferase | 2-Demethylmenaquinone 7 + Carbon dioxide + Nicotinamide adenine dinucleotide - reduced + Diphosphate => 1,4-Dihydroxy-2-naphthoate + all-trans-Heptaprenyl diphosphate + Nicotinamide adenine dinucleotide | cytosol | 2.5.1.74 | - | -
1,4-dihydroxy-2-naphthoate octaprenyltransferase | 1,4-Dihydroxy-2-naphthoate + proton + all-trans-Octaprenyl diphosphate => 2-Demethylmenaquinol 8 + Carbon dioxide + Diphosphate | cytosol | 2.5.1.74 | - | -
S-adenosylmethione:2-demthylmenaquinole methyltransferase (menaquinone 8) | 2-Demethylmenaquinol 8 + S-Adenosyl-L-methionine => S-Adenosyl-L-homocysteine + proton + Menaquinol 8 | cytosol | 2.1.1.163 | - | -
3-Dimethylubiquinonol 3-methyltransferase | 2-Octaprenyl-3-methyl-5-hydroxy-6-methoxy-1,4-benzoquinol + S-Adenosyl-L-methionine => S-Adenosyl-L-homocysteine + proton + Ubiquinol-8 | cytosol | 2.1.1.64 | - | -
2-Octaprenyl-6-methoxy-benzoquinol methylase | 2-Octaprenyl-6-methoxy-1,4-benzoquinol + S-Adenosyl-L-methionine => 2-Octaprenyl-3-methyl-6-methoxy- 1,4-benzoquinol + S-Adenosyl-L-homocysteine + proton | cytosol | 2.1.1.201 | - | -
2-Octaprenyl-3-methyl-6-methoxy-1,4-benzoquinol hydroxylase (anaerobic) | 2-Octaprenyl-3-methyl-6-methoxy- 1,4-benzoquinol + 2 ATP + 3 Water + Nicotinamide adenine dinucleotide => 2-Octaprenyl-3-methyl-5-hydroxy-6-methoxy-1,4-benzoquinol + 2 ADP + 3 proton + Nicotinamide adenine dinucleotide - reduced + 2 hydrogenphosphate | cytosol | 1.14.13.- | - | -
naphthoate synthase | O-Succinylbenzoyl-CoA => Coenzyme A + 1,4-Dihydroxy-2-naphthoate | cytosol | 4.1.3.36 | - | -
2-octaprenyl-6-methoxyphenol hydroxylase (anaerobic) | 2-Octaprenyl-6-methoxyphenol + 2 ATP + 3 Water + Nicotinamide adenine dinucleotide => 2-Octaprenyl-6-methoxy-1,4-benzoquinol + 2 ADP + 3 proton + Nicotinamide adenine dinucleotide - reduced + 2 hydrogenphosphate | cytosol | 1.14.13.- | - | -
Octaprenyl-hydroxybenzoate decarboxylase | 3-Octaprenyl-4-hydroxybenzoate + proton => 2-Octaprenylphenol + Carbon dioxide | cytosol | 4.1.1.- | 1138880.3.1894_6.peg | -
2-Octaprenylphenol hydroxylase (anaerobic) | 2-Octaprenylphenol + 2 ATP + 3 Water + Nicotinamide adenine dinucleotide => 2-Octaprenyl-6-hydroxyphenol + 2 ADP + 3 proton + Nicotinamide adenine dinucleotide - reduced + 2 hydrogenphosphate | cytosol | - | - | -

Subsystem: Ubiquinone and other terpenoid-quinone biosynthesis